Pathway: Metabolic pathways - Mycolicibacterium neoaurum VKM Ac-1815D (part 7 of 8)
KEGG pathway mne01100
Organism: Mycolicibacterium neoaurum VKM Ac-1815D (Prokaryotes > Bacteria > Actinomycetota > Mycolicibacterium)
Derived from the reference map by orthology, which does not show that the pathway is active here.

Further reactions
Inositol 1-phosphate <=> myo-Inositol. Inositol 1-phosphate + H2O <=> myo-Inositol + Orthophosphate (R01185, EC 3.1.3.25). Catalysed by myo-inositol-1(or 4)-monophosphatase: D174_13335, D174_13930, D174_26410.
myo-Inositol <=> 2,4,6/3,5-Pentahydroxycyclohexanone. myo-Inositol + NAD+ <=> 2,4,6/3,5-Pentahydroxycyclohexanone + NADH + H+ (R01183, EC 1.1.1.18). Catalysed by myo-inositol 2-dehydrogenase / D-chiro-inositol 1-dehydrogenase: D174_19270.
2,4,6/3,5-Pentahydroxycyclohexanone <=> 3D-3,5/4-Trihydroxycyclohexane-1,2-dione. 2,4,6/3,5-Pentahydroxycyclohexanone <=> 3D-3,5/4-Trihydroxycyclohexane-1,2-dione + H2O (R02782, EC 4.2.1.44). Catalysed by inosose dehydratase: D174_19275.
3D-3,5/4-Trihydroxycyclohexane-1,2-dione <=> 5-Deoxy-D-glucuronate. 3D-3,5/4-Trihydroxycyclohexane-1,2-dione + H2O <=> 5-Deoxy-D-glucuronate (R08603, EC 3.7.1.22). Catalysed by 3D-(3,5/4)-trihydroxycyclohexane-1,2-dione acylhydrolase (decyclizing): D174_19320.
5-Deoxy-D-glucuronate <=> 2-Deoxy-5-keto-D-gluconic acid (R08503, EC 5.3.1.30). Catalysed by 5-deoxy-glucuronate isomerase: D174_19315.
1-Phosphatidyl-D-myo-inositol <=> Phosphatidyl-myo-inositol monomannoside. GDP-D-mannose + 1-Phosphatidyl-D-myo-inositol <=> GDP + Phosphatidyl-myo-inositol monomannoside (R12038, EC 2.4.1.345). Catalysed by phosphatidyl-myo-inositol alpha-mannosyltransferase: D174_12480.
Triacylated phosphatidyl-myo-inositol monomannoside <=> Triacylated phosphatidyl-myo-inositol dimannoside. GDP-D-mannose + Triacylated phosphatidyl-myo-inositol monomannoside <=> GDP + Triacylated phosphatidyl-myo-inositol dimannoside (R12041, EC 2.4.1.346). Catalysed by phosphatidyl-myo-inositol dimannoside synthase: D174_17910.
Triacylated phosphatidyl-myo-inositol dimannoside <=> Triacylated phosphatidyl-myo-inositol trimannoside. GDP-D-mannose + Triacylated phosphatidyl-myo-inositol dimannoside <=> GDP + Triacylated phosphatidyl-myo-inositol trimannoside (R11994, EC 2.4.1.-). Catalysed by alpha-1,6-mannosyltransferase: D174_15480.
Phosphatidyl-myo-inositol monomannoside <=> Phosphatidyl-myo-inositol dimannoside. GDP-D-mannose + Phosphatidyl-myo-inositol monomannoside <=> GDP + Phosphatidyl-myo-inositol dimannoside (R12040, EC 2.4.1.346). Catalysed by phosphatidyl-myo-inositol dimannoside synthase: D174_17910.
Menaquinone <=> Menaquinol. Menaquinone + H+ + NADH <=> Menaquinol + NAD+ (R02964, EC 1.6.5.2). Catalysed by NAD(P)H dehydrogenase (quinone): D174_14190.
2-Polyprenyl-6-methoxy-1,4-benzoquinone <=> 2-Polyprenyl-3-methyl-6-methoxy-1,4-benzoquinone. 2-Polyprenyl-6-methoxy-1,4-benzoquinone + S-Adenosyl-L-methionine <=> 2-Polyprenyl-3-methyl-6-methoxy-1,4-benzoquinone + S-Adenosyl-L-homocysteine (R08774). Catalysed by demethylmenaquinone methyltransferase / 2-methoxy-6-polyprenyl-1,4-benzoquinol methylase: D174_05990.
Links Ubiquinol and Ubiquinone. 2 Ubiquinol + Oxygen + 4 H+ <=> 2 Ubiquinone + 2 H2O + 4 H+ (R11325, EC 7.1.1.7). Catalysed by cytochrome bd ubiquinol oxidase subunit I: D174_17595; cytochrome bd ubiquinol oxidase subunit II: D174_17600.
meso-2,6-Diaminoheptanedioate <=> UDP-N-acetylmuramoyl-L-alanyl-gamma-D-glutamyl-meso-2,6-diaminopimelate. ATP + UDP-N-acetylmuramoyl-L-alanyl-D-glutamate + meso-2,6-Diaminoheptanedioate <=> ADP + Orthophosphate + UDP-N-acetylmuramoyl-L-alanyl-gamma-D-glutamyl-meso-2,6-diaminopimelate (R02788, EC 6.3.2.13). Catalysed by UDP-N-acetylmuramoyl-L-alanyl-D-glutamate--2,6-diaminopimelate ligase: D174_17800.
UDP-N-acetylmuramoyl-L-alanyl-gamma-D-glutamyl-meso-2,6-diaminopimelate <=> UDP-N-acetylmuramoyl-L-alanyl-D-glutamyl-6-carboxy-L-lysyl-D-alanyl-D-alanine. ATP + UDP-N-acetylmuramoyl-L-alanyl-gamma-D-glutamyl-meso-2,6-diaminopimelate + D-Alanyl-D-alanine <=> ADP + Orthophosphate + UDP-N-acetylmuramoyl-L-alanyl-D-glutamyl-6-carboxy-L-lysyl-D-alanyl-D-alanine (R04617, EC 6.3.2.10). Catalysed by UDP-N-acetylmuramoyl-tripeptide--D-alanyl-D-alanine ligase: D174_17795.
UDP-N-acetylmuramoyl-L-alanyl-D-glutamyl-6-carboxy-L-lysyl-D-alanyl-D-alanine <=> Undecaprenyl-diphospho-N-acetylmuramoyl-L-alanyl-D-glutamyl-meso-2,6-diaminopimeloyl-D-alanyl-D-alanine. UDP-N-acetylmuramoyl-L-alanyl-D-glutamyl-6-carboxy-L-lysyl-D-alanyl-D-alanine + di-trans,poly-cis-Undecaprenyl phosphate <=> UMP + Undecaprenyl-diphospho-N-acetylmuramoyl-L-alanyl-D-glutamyl-meso-2,6-diaminopimeloyl-D-alanyl-D-alanine (R05630, EC 2.7.8.13). Catalysed by phospho-N-acetylmuramoyl-pentapeptide-transferase: D174_17790.
Undecaprenyl-diphospho-N-acetylmuramoyl-L-alanyl-D-glutamyl-meso-2,6-diaminopimeloyl-D-alanyl-D-alanine <=> Undecaprenyl-diphospho-N-acetylmuramoyl-(N-acetylglucosamine)-L-alanyl-D-glutamyl-meso-2,6-diaminopimeloyl-D-alanyl-D-alanine. Undecaprenyl-diphospho-N-acetylmuramoyl-L-alanyl-D-glutamyl-meso-2,6-diaminopimeloyl-D-alanyl-D-alanine + UDP-N-acetyl-alpha-D-glucosamine <=> Undecaprenyl-diphospho-N-acetylmuramoyl-(N-acetylglucosamine)-L-alanyl-D-glutamyl-meso-2,6-diaminopimeloyl-D-alanyl-D-alanine + UDP (R05032, EC 2.4.1.227). Catalysed by UDP-N-acetylglucosamine--N-acetylmuramyl-(pentapeptide) pyrophosphoryl-undecaprenol N-acetylglucosamine transferase: D174_17780.
UDP-glucose <=> D-Glucose 1-phosphate. UDP-glucose + H2O <=> UMP + D-Glucose 1-phosphate (R00287, EC 3.6.1.9). Catalysed by nucleoside triphosphate diphosphatase: D174_22080.
Sucrose <=> D-Glucose + D-Fructose. Sucrose + H2O <=> D-Fructose + D-Glucose (R00801, EC 3.2.1.20). Catalysed by alpha-glucosidase: D174_19585.
alpha,alpha-Trehalose <=> D-Glucose. alpha,alpha-Trehalose + H2O <=> 2 D-Glucose (R00010, EC 3.2.1.28). Catalysed by alpha,alpha-trehalase: D174_18895.
UDP-glucose <=> alpha,alpha'-Trehalose 6-phosphate. UDP-glucose + alpha-D-Glucose 6-phosphate <=> UDP + alpha,alpha'-Trehalose 6-phosphate (R02737, EC 2.4.1.15). Catalysed by trehalose 6-phosphate synthase: D174_23965.
alpha,alpha'-Trehalose 6-phosphate <=> alpha,alpha-Trehalose. alpha,alpha'-Trehalose 6-phosphate + H2O <=> alpha,alpha-Trehalose + Orthophosphate (R02778, EC 3.1.3.12). Catalysed by trehalose 6-phosphate phosphatase: D174_24735.
Cellobiose <=> D-Glucose. Cellobiose + H2O <=> 2 D-Glucose (R00306, EC 3.2.1.21). Catalysed by beta-glucosidase: D174_11265.
Cellulose <=> Cellodextrin. Cellulose + H2O <=> Cellulose + Cellodextrin (R11307, EC 3.2.1.4). Catalysed by endoglucanase: D174_01265.
Cellodextrin <=> Cellobiose. Cellodextrin + (n-2) H2O <=> (n-2) D-Glucose + Cellobiose (R02887, EC 3.2.1.21). Catalysed by beta-glucosidase: D174_11265.
Cellodextrin <=> Cellobiose (R11308, EC 3.2.1.4). Catalysed by endoglucanase: D174_01265.
beta-D-Glucoside <=> D-Glucose. beta-D-Glucoside + H2O <=> D-Glucose + ROH (R03527, EC 3.2.1.21). Catalysed by beta-glucosidase: D174_11265.
D-Glucuronolactone <=> D-Glucarate. D-Glucuronolactone + NAD+ + 2 H2O <=> D-Glucarate + NADH + H+ (R02957, EC 1.2.1.3). Catalysed by aldehyde dehydrogenase (NAD+): D174_01810, D174_02920, D174_04860, D174_13780, D174_15665, D174_16375, D174_23840.
D-Glucarate <=> 5-Dehydro-4-deoxy-D-glucarate. D-Glucarate <=> 5-Dehydro-4-deoxy-D-glucarate + H2O (R02752, EC 4.2.1.40). Catalysed by glucarate dehydratase: gudD (D174_25095), D174_25160.
5-Dehydro-4-deoxy-D-glucarate <=> 2,5-Dioxopentanoate. 5-Dehydro-4-deoxy-D-glucarate <=> 2,5-Dioxopentanoate + H2O + CO2 (R02279, EC 4.2.1.41). Catalysed by 5-dehydro-4-deoxyglucarate dehydratase: D174_25165.
2,5-Dioxopentanoate <=> 2-Oxoglutarate. 2,5-Dioxopentanoate + NAD+ + H2O <=> 2-Oxoglutarate + NADH + H+ (R11768, EC 1.2.1.-). Catalysed by alpha-ketoglutaric semialdehyde dehydrogenase: D174_06785.
D-Glucarate <=> 2-Dehydro-3-deoxy-D-glucarate. D-Glucarate <=> 2-Dehydro-3-deoxy-D-glucarate + H2O (R08056, EC 4.2.1.40). Catalysed by glucarate dehydratase: gudD, D174_25160.
O-Succinyl-L-homoserine <=> 2-Oxobutanoate. O-Succinyl-L-homoserine + H2O <=> 2-Oxobutanoate + Succinate + Ammonia (R00999, EC 2.5.1.48). Catalysed by cystathionine gamma-synthase: D174_21550.
O-Succinyl-L-homoserine <=> L-Homocysteine. O-Succinyl-L-homoserine + Hydrogen sulfide <=> L-Homocysteine + Succinate (R01288, EC 2.5.1.48, 2.5.1.-). Catalysed by cystathionine gamma-synthase: D174_21550; O-succinylhomoserine sulfhydrylase: D174_04675.
Indole-3-acetaldehyde <=> Indole-3-acetate. Indole-3-acetaldehyde + NAD+ + H2O <=> Indole-3-acetate + NADH + H+ (R02678, EC 1.2.1.3). Catalysed by aldehyde dehydrogenase (NAD+): D174_01810, D174_02920, D174_04860, D174_13780, D174_15665, D174_16375, D174_23840.
(Indol-3-yl)acetamide <=> Indole-3-acetate. (Indol-3-yl)acetamide + H2O <=> Indole-3-acetate + Ammonia (R03096, EC 3.5.1.4). Catalysed by amidase: amiE, D174_09105, D174_11225, D174_18855, D174_26785.
(Indol-3-yl)acetamide <=> 3-Indoleacetonitrile. (Indol-3-yl)acetamide <=> 3-Indoleacetonitrile + H2O (R04020, EC 4.2.1.84). Catalysed by nitrile hydratase subunit alpha: D174_04460; nitrile hydratase subunit beta: D174_04455.
Phenylacetyl-CoA <=> Phenylacetic acid. Phenylacetyl-CoA + H2O <=> Phenylacetic acid + CoA (R09840, EC 3.1.2.-). Catalysed by acyl-CoA thioesterase: D174_19815.
3-Hydroxyanthranilate <=> Cinnavalininate. 2 3-Hydroxyanthranilate + 4 Oxygen <=> Cinnavalininate + 2 Superoxide + 2 Hydrogen peroxide + 2 H+ (R02670, EC 1.11.1.21, 1.11.1.6). Catalysed by catalase: D174_07520, D174_07650; catalase-peroxidase: D174_01980, D174_15090.
Nicotinate D-ribonucleotide <=> Nicotinate. Nicotinate D-ribonucleotide + Diphosphate + ADP + Orthophosphate <=> Nicotinate + 5-Phospho-alpha-D-ribose 1-diphosphate + ATP + H2O + H+ (R01724, EC 6.3.4.21). Catalysed by nicotinate phosphoribosyltransferase: D174_20045.
Nicotinate <=> Nicotinamide. Nicotinamide + H2O <=> Nicotinate + Ammonia (R01268, EC 3.5.1.19). Catalysed by nicotinamidase/pyrazinamidase: D174_00805.
Nicotinate D-ribonucleotide <=> Deamino-NAD+. Deamino-NAD+ + H2O <=> AMP + Nicotinate D-ribonucleotide (R03004, EC 3.6.1.22, 3.6.1.9). Catalysed by NAD+ diphosphatase: D174_08780; nucleoside triphosphate diphosphatase: D174_22080.
Nicotinate D-ribonucleotide <=> Nicotinate D-ribonucleoside. Nicotinate D-ribonucleotide + H2O <=> Nicotinate D-ribonucleoside + Orthophosphate (R03346, EC 3.1.3.5). Catalysed by 5'-nucleotidase: D174_14880.
Nicotinate D-ribonucleoside <=> Nicotinate. Nicotinate D-ribonucleoside + Orthophosphate <=> Nicotinate + alpha-D-Ribose 1-phosphate + H+ (R02295, EC 2.4.2.1). Catalysed by purine-nucleoside phosphorylase: D174_08025.
NAD+ <=> NADP+. ATP + NAD+ <=> ADP + NADP+ (R00104, EC 2.7.1.23). Catalysed by NAD+ kinase: ppnK (D174_17125).
NAD+ <=> NADP+. NADPH + NAD+ <=> NADP+ + NADH (R00112, EC 1.6.1.1). Catalysed by NAD(P) transhydrogenase: D174_12000.
NAD+ <=> Nicotinamide. NAD+ + Histone N6-acetyl-L-lysine + H2O <=> Nicotinamide + Histone-L-lysine + O-Acetyl-ADP-ribose + H+ (R10633, EC 2.3.1.286). Catalysed by NAD-dependent protein deacetylase/lipoamidase: D174_21130.
NAD+ <=> Nicotinamide. NAD+ + Protein N6-acetyl-L-lysine + H2O <=> Nicotinamide + Protein lysine + O-Acetyl-ADP-ribose + H+ (R10634, EC 2.3.1.286). Catalysed by NAD-dependent protein deacetylase/lipoamidase: D174_21130.
NAD+ <=> NADP+. NADPH + NAD+ + H+ <=> NADP+ + NADH + H+ (R13176, EC 7.1.1.1). Catalysed by proton-translocating NAD(P)+ transhydrogenase subunit alpha: D174_01745; proton-translocating NAD(P)+ transhydrogenase subunit beta: pntB (D174_01750).
dGDP <=> dGTP. dGTP + Pyruvate <=> dGDP + Phosphoenolpyruvate (R01858, EC 2.7.1.40). Catalysed by pyruvate kinase: D174_17625.
dGDP <=> dGMP. ATP + dGMP <=> ADP + dGDP (R02090, EC 2.7.4.8). Catalysed by guanylate kinase: D174_12965.
dCDP <=> dCMP. ATP + dCMP <=> ADP + dCDP (R01665, EC 2.7.4.25). Catalysed by CMP/dCMP kinase: D174_17055.
Links Enzyme N6-(lipoyl)lysine + 4-Methyl-2-oxopentanoate and [Dihydrolipoyllysine-residue (2-methylpropanoyl)transferase] S-(3-methylbutanoyl)dihydrolipoyllysine. 4-Methyl-2-oxopentanoate + Enzyme N6-(lipoyl)lysine <=> [Dihydrolipoyllysine-residue (2-methylpropanoyl)transferase] S-(3-methylbutanoyl)dihydrolipoyllysine + CO2 (R01702, EC 1.2.4.4). Catalysed by 2-oxoisovalerate dehydrogenase E1 component subunit alpha: D174_19710; 2-oxoisovalerate dehydrogenase E1 component subunit beta: D174_19705.
GDP-mannose <=> GDP-D-mannuronate. GDP-mannose + H2O + 2 NAD+ <=> GDP-D-mannuronate + 2 NADH + 2 H+ (R00880, EC 1.1.1.132). Catalysed by GDP-mannose 6-dehydrogenase: D174_24385.
1,4-beta-D-Mannan <=> D-Mannose. 1,4-beta-D-Mannan + (n-1) H2O <=> n D-Mannose (R01332, EC 3.2.1.78). Catalysed by mannan endo-1,4-beta-mannosidase: D174_18375.
L-Alanine <=> Pyruvate. L-Alanine + NAD+ + H2O <=> Pyruvate + Ammonia + NADH + H+ (R00396, EC 1.4.1.1). Catalysed by alanine dehydrogenase: D174_11635.
L-Alanine <=> D-Alanine (R00401, EC 5.1.1.1). Catalysed by alanine racemase: D174_07395.
Formate <=> Oxalate. Oxalate <=> Formate + CO2 (R00522, EC 4.1.1.2). Catalysed by oxalate decarboxylase: D174_10335.
L-Citrulline <=> L-Arginine. L-Arginine + H2O <=> L-Citrulline + Ammonia (R00552, EC 3.5.3.6). Catalysed by arginine deiminase: D174_22245.
4-Guanidinobutanamide <=> 4-Guanidinobutanoate. 4-Guanidinobutanamide + H2O <=> 4-Guanidinobutanoate + Ammonia (R03180, EC 3.5.1.4). Catalysed by amidase: amiE, D174_09105, D174_11225, D174_18855, D174_26785.
Indole <=> L-Tryptophan. L-Serine + Indole <=> L-Tryptophan + H2O (R00674, EC 4.2.1.20). Catalysed by tryptophan synthase alpha chain: D174_13995; tryptophan synthase beta chain: D174_13990.
Pyridoxal phosphate <=> Pyridoxamine phosphate. Pyridoxamine phosphate + H2O + Oxygen <=> Pyridoxal phosphate + Ammonia + Hydrogen peroxide (R00277, EC 1.4.3.5). Catalysed by pyridoxamine 5'-phosphate oxidase: D174_23085.
D-Gluconic acid <=> 6-Phospho-D-gluconate. ATP + D-Gluconic acid <=> ADP + 6-Phospho-D-gluconate (R01737, EC 2.7.1.12). Catalysed by gluconokinase: D174_14510.
O-Phospho-L-serine <=> L-Cysteine. O-Phospho-L-serine + Hydrogen sulfide <=> L-Cysteine + Orthophosphate (R07274, EC 2.5.1.47). Catalysed by cysteine synthase: D174_25395.
Thiamine <=> 5-(2-Hydroxyethyl)-4-methylthiazole + 4-Amino-5-hydroxymethyl-2-methylpyrimidine. Thiamine + H2O <=> 4-Amino-5-hydroxymethyl-2-methylpyrimidine + 5-(2-Hydroxyethyl)-4-methylthiazole + H+ (R02133, EC 3.5.99.2). Catalysed by thiaminase (transcriptional activator TenA): D174_03555.
N-Formyl-4-amino-5-aminomethyl-2-methylpyrimidine <=> 4-Amino-5-aminomethyl-2-methylpyrimidine. N-Formyl-4-amino-5-aminomethyl-2-methylpyrimidine + H2O <=> 4-Amino-5-aminomethyl-2-methylpyrimidine + Formate (R11313, EC 3.5.1.-). Catalysed by formylaminopyrimidine deformylase / aminopyrimidine aminohydrolase: D174_03550.
4-Amino-5-aminomethyl-2-methylpyrimidine <=> 4-Amino-5-hydroxymethyl-2-methylpyrimidine. 4-Amino-5-aminomethyl-2-methylpyrimidine + H2O <=> 4-Amino-5-hydroxymethyl-2-methylpyrimidine + Ammonia (R09993, EC 3.5.99.2, 3.5.99.-). Catalysed by thiaminase (transcriptional activator TenA): D174_03555; formylaminopyrimidine deformylase / aminopyrimidine aminohydrolase: D174_03550.
Tryptamine <=> Indole-3-acetaldehyde. Tryptamine + H2O + Oxygen <=> Indole-3-acetaldehyde + Ammonia + Hydrogen peroxide (R02173, EC 1.4.3.4). Catalysed by monoamine oxidase: D174_09385.
Androstenedione <=> Androsta-1,4-diene-3,17-dione. Androstenedione + Acceptor <=> Androsta-1,4-diene-3,17-dione + Reduced acceptor (R09884, EC 1.3.99.4). Catalysed by 3-oxosteroid 1-dehydrogenase: D174_24280.
Androsta-1,4-diene-3,17-dione <=> 9alpha-Hydroxyandrosta-1,4-diene-3,17-dione. Androsta-1,4-diene-3,17-dione + 2 Reduced ferredoxin + 2 H+ + Oxygen <=> 9alpha-Hydroxyandrosta-1,4-diene-3,17-dione + 2 Oxidized ferredoxin + H2O (R09860, EC 1.14.15.30). Catalysed by 3-ketosteroid 9alpha-monooxygenase subunit A: D174_08275, D174_24200; 3-ketosteroid 9alpha-monooxygenase subunit B: D174_24715.
3-Hydroxy-9,10-secoandrosta-1,3,5(10)-triene-9,17-dione <=> 3,4-Dihydroxy-9,10-secoandrosta-1,3,5(10)-triene-9,17-dione. 3-Hydroxy-9,10-secoandrosta-1,3,5(10)-triene-9,17-dione + Reduced FMN + Oxygen <=> 3,4-Dihydroxy-9,10-secoandrosta-1,3,5(10)-triene-9,17-dione + FMN + H2O (R09819, EC 1.14.14.12). Catalysed by 3-hydroxy-9,10-secoandrosta-1,3,5(10)-triene-9,17-dione monooxygenase: D174_09575, D174_24710; 3-hydroxy-9,10-secoandrosta-1,3,5(10)-triene-9,17-dione monooxygenase reductase component: D174_24695.
3,4-Dihydroxy-9,10-secoandrosta-1,3,5(10)-triene-9,17-dione <=> 3-Hydroxy-5,9,17-trioxo-4,5:9,10-disecoandrosta-1(10),2-dien-4-oate. 3,4-Dihydroxy-9,10-secoandrosta-1,3,5(10)-triene-9,17-dione + Oxygen <=> 3-Hydroxy-5,9,17-trioxo-4,5:9,10-disecoandrosta-1(10),2-dien-4-oate (R04597, EC 1.13.11.25). Catalysed by 3,4-dihydroxy-9,10-secoandrosta-1,3,5(10)-triene-9,17-dione 4,5-dioxygenase: D174_24700.
3-Hydroxy-5,9,17-trioxo-4,5:9,10-disecoandrosta-1(10),2-dien-4-oate <=> 3-[(3aS,4S,7aS)-7a-Methyl-1,5-dioxo-octahydro-1H-inden-4-yl]propanoate. 3-Hydroxy-5,9,17-trioxo-4,5:9,10-disecoandrosta-1(10),2-dien-4-oate + H2O <=> 3-[(3aS,4S,7aS)-7a-Methyl-1,5-dioxo-octahydro-1H-inden-4-yl]propanoate + (2Z,4Z)-2-Hydroxyhexa-2,4-dienoate (R09883, EC 3.7.1.17). Catalysed by 4,5:9,10-diseco-3-hydroxy-5,9,17-trioxoandrosta-1(10),2-diene-4-oate hydrolase: D174_24705.
3-[(3aS,4S,7aS)-7a-Methyl-1,5-dioxo-octahydro-1H-inden-4-yl]propanoate <=> 3-[(3aS,4S,7aS)-7a-Methyl-1,5-dioxo-octahydro-1H-inden-4-yl]propanoyl-CoA. ATP + 3-[(3aS,4S,7aS)-7a-Methyl-1,5-dioxo-octahydro-1H-inden-4-yl]propanoate + CoA <=> AMP + Diphosphate + 3-[(3aS,4S,7aS)-7a-Methyl-1,5-dioxo-octahydro-1H-inden-4-yl]propanoyl-CoA (R10769, EC 6.2.1.41). Catalysed by HIP---CoA ligase: D174_24625.
Thymine <=> Thymidine. Thymidine + Orthophosphate <=> Thymine + 2-Deoxy-D-ribose 1-phosphate (R01570, EC 2.4.2.2, 2.4.2.4). Catalysed by thymidine phosphorylase: D174_07970; purine/pyrimidine-nucleoside phosphorylase: D174_06025.
dTTP <=> dTMP. dTTP + H2O <=> dTMP + Diphosphate (R11323, EC 3.6.1.9, 3.6.1.-). Catalysed by nucleoside triphosphate diphosphatase: D174_22080; nucleoside triphosphate pyrophosphatase: D174_08255.
Thymidine <=> dTMP. dTMP + H2O <=> Thymidine + Orthophosphate (R01569, EC 3.1.3.5). Catalysed by 5'-nucleotidase: D174_14880.
7,8-Diaminononanoate <=> 8-Amino-7-(carboxyamino)nonanoate. 7,8-Diaminononanoate + CO2 <=> 8-Amino-7-(carboxyamino)nonanoate (R12933, EC 6.3.3.3). Catalysed by dethiobiotin synthetase: D174_13725.
3-Hydroxypimeloyl-CoA <=> 3-Oxopimeloyl-CoA. 3-Hydroxypimeloyl-CoA + NAD+ <=> 3-Oxopimeloyl-CoA + NADH + H+ (R05305, EC 1.1.1.35). Catalysed by 3-hydroxyacyl-CoA dehydrogenase / enoyl-CoA hydratase / 3-hydroxybutyryl-CoA epimerase: D174_23300.
3-Oxopimeloyl-CoA <=> Glutaryl-CoA. 3-Oxopimeloyl-CoA + CoA <=> Glutaryl-CoA + Acetyl-CoA (R05586, EC 2.3.1.16). Catalysed by acetyl-CoA acyltransferase: D174_16345, D174_24510, D174_24600, D174_12700, D174_19895, D174_21220, D174_21665.
Biotin <=> Biotinyl-5'-AMP. ATP + Biotin <=> Diphosphate + Biotinyl-5'-AMP (R01074, EC 6.3.4.15). Catalysed by BirA family transcriptional regulator, biotin operon repressor / biotin---[acetyl-CoA-carboxylase] ligase: D174_08350.
Biotinyl-5'-AMP <=> Holo-[carboxylase]. Biotinyl-5'-AMP + Apo-[carboxylase] <=> AMP + Holo-[carboxylase] (R05145, EC 6.3.4.15). Catalysed by BirA family transcriptional regulator, biotin operon repressor / biotin---[acetyl-CoA-carboxylase] ligase: D174_08350.
(S)-Allantoin <=> (R)(-)-Allantoin (R03925, EC 5.1.99.3). Catalysed by allantoin racemase: D174_14705.
(S)-Ureidoglycine <=> (S)-Ureidoglycolate. (S)-Ureidoglycine + H2O <=> (S)-Ureidoglycolate + Ammonia (R05554, EC 3.5.3.26). Catalysed by (S)-ureidoglycine aminohydrolase: D174_14710.
Urea <=> Urea-1-carboxylate. ATP + Urea + HCO3- <=> ADP + Orthophosphate + Urea-1-carboxylate (R00774, EC 6.3.4.6). Catalysed by urea/guanidine carboxylase: D174_09325.
Urea-1-carboxylate <=> CO2. Urea-1-carboxylate + H2O <=> 2 CO2 + 2 Ammonia (R00005, EC 3.5.1.54). Catalysed by allophanate hydrolase: D174_09320, D174_15555.
Urea <=> HCO3-. Urea + 2 H2O <=> HCO3- + 2 Ammonia (R13420, EC 3.5.1.5). Catalysed by urease subunit alpha: ureC (D174_15735), ureC (D174_23330); urease subunit beta: ureB (D174_15740); urease subunit gamma: D174_15745; urease subunit gamma/beta: D174_23325.
HCO3- <=> CO2. HCO3- + H+ <=> CO2 + H2O (R10092, EC 4.2.1.1). Catalysed by carbonic anhydrase: D174_11765, D174_24910.
ADP-glucose <=> alpha-Maltose 1-phosphate. ADP-glucose + D-Glucose 1-phosphate <=> ADP + alpha-Maltose 1-phosphate (R11530, EC 2.4.1.342). Catalysed by alpha-maltose-1-phosphate synthase: D174_20770.
alpha-Maltose 1-phosphate <=> Amylose. alpha-Maltose 1-phosphate + Amylose(n) <=> Orthophosphate + Amylose(n+2) (R09994, EC 2.4.99.16). Catalysed by starch synthase (maltosyl-transferring): D174_20070.
Starch <=> Dextrin. Starch <=> Dextrin + Maltose (R02112, EC 3.2.1.133). Catalysed by cyclomaltodextrinase / maltogenic alpha-amylase / neopullulanase: D174_15595.
Cyclomaltodextrin <=> Maltodextrin. Cyclomaltodextrin + H2O <=> Maltodextrin (R03122, EC 3.2.1.54). Catalysed by cyclomaltodextrinase / maltogenic alpha-amylase / neopullulanase: D174_15595.
Maltodextrin <=> Maltose. Maltodextrin + H2O <=> Maltose (R11262, EC 3.2.1.133). Catalysed by cyclomaltodextrinase / maltogenic alpha-amylase / neopullulanase: D174_15595.
Maltose <=> D-Glucose. Maltose + H2O <=> 2 D-Glucose (R00028, EC 3.2.1.20). Catalysed by alpha-glucosidase: D174_19585.
Maltose <=> D-Glucose. Amylose + n D-Glucose <=> n Maltose (R05196, EC 2.4.1.25). Catalysed by 4-alpha-glucanotransferase: D174_15935.
Maltose <=> alpha-Maltose 1-phosphate. ATP + Maltose <=> ADP + alpha-Maltose 1-phosphate (R09945, EC 2.7.1.175). Catalysed by maltokinase: D174_00835, D174_03395.
4a-Hydroxytetrahydrobiopterin <=> Dihydrobiopterin. 4a-Hydroxytetrahydrobiopterin <=> Dihydrobiopterin + H2O (R04734, EC 4.2.1.96). Catalysed by 4a-hydroxytetrahydrobiopterin dehydratase: D174_11425, D174_21010.
Tetrahydrobiopterin <=> 7,8-Dihydrobiopterin. Tetrahydrobiopterin + NADP+ <=> 7,8-Dihydrobiopterin + NADPH + H+ (R11765, EC 1.5.1.3). Catalysed by dihydrofolate reductase: D174_11690.
Naringenin <=> Naringenin 7-O-beta-D-glucoside. Naringenin 7-O-beta-D-glucoside + H2O <=> Naringenin + beta-D-Glucose (R13081, EC 3.2.1.21). Catalysed by beta-glucosidase: D174_11265.
Tyramine <=> 4-Hydroxyphenylacetaldehyde. Tyramine + H2O + Oxygen <=> 4-Hydroxyphenylacetaldehyde + Ammonia + Hydrogen peroxide (R02382, EC 1.4.3.21, 1.4.3.4). Catalysed by monoamine oxidase: D174_09385; primary-amine oxidase: D174_26550.
Trehalose dimycolate <=> Mycolic acid. Trehalose dimycolate + H2O <=> Mycolic acid + Trehalose monomycolate (R13279). Catalysed by trehalose dimycolate hydrolase: D174_07095.
1,3-Diaminopropane <=> 3-Aminopropanal. 1,3-Diaminopropane + Oxygen + H2O <=> 3-Aminopropanal + Ammonia + Hydrogen peroxide (R03139, EC 1.4.3.21). Catalysed by primary-amine oxidase: D174_26550.
Ectoine <=> 5-Hydroxyectoine. Ectoine + 2-Oxoglutarate + Oxygen <=> 5-Hydroxyectoine + Succinate + CO2 (R08050, EC 1.14.11.55). Catalysed by ectoine hydroxylase: D174_14290.
(S)-4-Hydroxymandelonitrile <=> Dhurrin. Dhurrin + H2O <=> (S)-4-Hydroxymandelonitrile + beta-D-Glucose (R10035, EC 3.2.1.21). Catalysed by beta-glucosidase: D174_11265.
Reduced FMN <=> Dimethylbenzimidazole. Reduced FMN + Oxygen <=> Dimethylbenzimidazole + D-Erythrose 4-phosphate + H2O (R09083, EC 1.13.11.79). Catalysed by 5,6-dimethylbenzimidazole synthase: D174_24825.
Formaldehyde <=> Formate. Formaldehyde + NAD+ + H2O <=> Formate + NADH + H+ (R00604, EC 1.2.1.46). Catalysed by glutathione-independent formaldehyde dehydrogenase: D174_02305.
Formaldehyde <=> Formate. 2 Formaldehyde + H2O <=> Formate + Methanol (R00614, EC 1.2.98.1). Catalysed by formaldehyde dismutase / methanol dehydrogenase: D174_25530.
S-(Hydroxymethyl)glutathione <=> S-Formylglutathione. S-(Hydroxymethyl)glutathione + NAD+ <=> S-Formylglutathione + NADH + H+ (R06983, EC 1.1.1.284). Catalysed by S-(hydroxymethyl)glutathione dehydrogenase / alcohol dehydrogenase: D174_01510, D174_23875.
Methylamine <=> N-Methyl-L-glutamate. Methylamine + L-Glutamate <=> Ammonia + N-Methyl-L-glutamate (R01586, EC 2.1.1.21). Catalysed by methylamine---glutamate N-methyltransferase subunit A: D174_25620; methylamine---glutamate N-methyltransferase subunit B: D174_25625; methylamine---glutamate N-methyltransferase subunit C: D174_25630.
Molybdoenzyme molybdenum cofactor <=> Guanylyl molybdenum cofactor. Molybdoenzyme molybdenum cofactor + GTP <=> Guanylyl molybdenum cofactor + Diphosphate (R11581, EC 2.7.7.77). Catalysed by molybdenum cofactor guanylyltransferase: D174_19245.
Dopamine <=> 3,4-Dihydroxyphenylacetaldehyde. Dopamine + H2O + Oxygen <=> 3,4-Dihydroxyphenylacetaldehyde + Ammonia + Hydrogen peroxide (R04300, EC 1.4.3.21, 1.4.3.4). Catalysed by monoamine oxidase: D174_09385; primary-amine oxidase: D174_26550.
3-Methoxytyramine <=> 3-Methoxy-4-hydroxyphenylacetaldehyde. 3-Methoxytyramine + H2O + Oxygen <=> 3-Methoxy-4-hydroxyphenylacetaldehyde + Hydrogen peroxide + Ammonia (R04890, EC 1.4.3.4). Catalysed by monoamine oxidase: D174_09385.
5-Oxoproline <=> L-Glutamate. ATP + 5-Oxoproline + 2 H2O <=> ADP + Orthophosphate + L-Glutamate (R00251, EC 3.5.2.9). Catalysed by 5-oxoprolinase (ATP-hydrolysing) subunit A: D174_24790.
Propanoate <=> Propanoyl-CoA. ATP + Propanoate + CoA <=> AMP + Diphosphate + Propanoyl-CoA (R00925, EC 6.2.1.1, 6.2.1.17). Catalysed by acetyl-CoA synthetase: D174_23005, D174_25305; propionyl-CoA synthetase: prpE (D174_21920).
Propanoate <=> Propanoyl phosphate. ATP + Propanoate <=> ADP + Propanoyl phosphate (R01353, EC 2.7.2.1). Catalysed by acetate kinase: D174_04765.
D-Tagatose 6-phosphate <=> D-Tagatose 1,6-bisphosphate. D-Tagatose 6-phosphate + ATP <=> D-Tagatose 1,6-bisphosphate + ADP (R03236, EC 2.7.1.11). Catalysed by ATP-dependent phosphofructokinase / diphosphate-dependent phosphofructokinase: D174_10580.
myo-Inositol 4-phosphate <=> myo-Inositol. myo-Inositol 4-phosphate + H2O <=> myo-Inositol + Orthophosphate (R01186, EC 3.1.3.25). Catalysed by myo-inositol-1(or 4)-monophosphatase: D174_13335, D174_13930, D174_26410.
Agmatine <=> N-Carbamoylputrescine. Agmatine + H2O <=> N-Carbamoylputrescine + Ammonia (R01416, EC 3.5.3.12). Catalysed by agmatine deiminase: D174_03190.
N-Carbamoylputrescine <=> Putrescine. N-Carbamoylputrescine + H2O <=> Putrescine + CO2 + Ammonia (R01152, EC 3.5.1.53). Catalysed by N-carbamoylputrescine amidase: D174_03185.
4-Aminobutyraldehyde <=> 4-Aminobutanoate. 4-Aminobutyraldehyde + NADP+ + H2O <=> 4-Aminobutanoate + NADPH + H+ (R01986, EC 1.2.1.3). Catalysed by aldehyde dehydrogenase (NAD+): D174_01810, D174_02920, D174_04860, D174_13780, D174_15665, D174_16375, D174_23840.
4-Aminobutyraldehyde <=> 4-Aminobutanoate. 4-Aminobutyraldehyde + NAD+ + H2O <=> 4-Aminobutanoate + NADH + H+ (R02549, EC 1.2.1.3). Catalysed by aldehyde dehydrogenase (NAD+): D174_01810, D174_02920, D174_04860, D174_13780, D174_15665, D174_16375, D174_23840.
N-Methylputrescine <=> 1-Methylpyrrolinium. N-Methylputrescine + Oxygen + H+ <=> 1-Methylpyrrolinium + Hydrogen peroxide + Ammonia (R04027, EC 1.4.3.21). Catalysed by primary-amine oxidase: D174_26550.
Putrescine <=> 4-Aminobutyraldehyde. Putrescine + Pyruvate <=> 4-Aminobutyraldehyde + L-Alanine (R08714, EC 2.6.1.113). Catalysed by putrescine---pyruvate transaminase: D174_16800.
L-Noradrenaline <=> 3,4-Dihydroxymandelaldehyde. L-Noradrenaline + H2O + Oxygen <=> 3,4-Dihydroxymandelaldehyde + Ammonia + Hydrogen peroxide (R02532, EC 1.4.3.4). Catalysed by monoamine oxidase: D174_09385.
3,4-Dihydroxymandelaldehyde <=> L-Adrenaline. L-Adrenaline + H2O + Oxygen <=> 3,4-Dihydroxymandelaldehyde + Methylamine + Hydrogen peroxide (R02919, EC 1.4.3.4). Catalysed by monoamine oxidase: D174_09385.
L-Metanephrine <=> 3-Methoxy-4-hydroxyphenylglycolaldehyde. L-Metanephrine + H2O + Oxygen <=> 3-Methoxy-4-hydroxyphenylglycolaldehyde + Hydrogen peroxide + Methylamine (R04894, EC 1.4.3.4). Catalysed by monoamine oxidase: D174_09385.
3,4-Dihydroxymandelaldehyde <=> 3,4-Dihydroxyphenylethyleneglycol. 3,4-Dihydroxyphenylethyleneglycol + NAD+ <=> 3,4-Dihydroxymandelaldehyde + NADH + H+ (R04880, EC 1.1.1.1). Catalysed by S-(hydroxymethyl)glutathione dehydrogenase / alcohol dehydrogenase: D174_01510, D174_23875; alcohol dehydrogenase, propanol-preferring: D174_16990.
L-Normetanephrine <=> 3-Methoxy-4-hydroxyphenylglycolaldehyde. L-Normetanephrine + H2O + Oxygen <=> 3-Methoxy-4-hydroxyphenylglycolaldehyde + Ammonia + Hydrogen peroxide (R04893, EC 1.4.3.4). Catalysed by monoamine oxidase: D174_09385.
Creatinine <=> Creatine. Creatinine + H2O <=> Creatine (R01884, EC 3.5.2.10). Catalysed by creatinine amidohydrolase: D174_22055.
Creatinine <=> N-Methylhydantoin. Creatinine + H2O <=> N-Methylhydantoin + Ammonia (R02922, EC 3.5.4.21). Catalysed by cytosine/creatinine deaminase: D174_19535.
N-Methylhydantoin <=> N-Carbamoylsarcosine. ATP + N-Methylhydantoin + 2 H2O <=> ADP + Orthophosphate + N-Carbamoylsarcosine (R03187, EC 3.5.2.14). Catalysed by N-methylhydantoinase A: D174_08815.
L-Glutamate 5-semialdehyde <=> L-Glutamate. L-Glutamate 5-semialdehyde + NAD+ + H2O <=> L-Glutamate + NADH + H+ (R00245, EC 1.2.1.88). Catalysed by 1-pyrroline-5-carboxylate dehydrogenase: D174_20865.
3'-Phosphoadenylyl sulfate <=> Adenylyl sulfate. 3'-Phosphoadenylyl sulfate + H2O <=> Adenylyl sulfate + Orthophosphate (R00508, EC 3.1.3.7). Catalysed by 3'(2'), 5'-bisphosphate nucleotidase: D174_14105, D174_20360; bifunctional oligoribonuclease and PAP phosphatase NrnA: D174_11465.
UDP-L-arabinose <=> UDP-L-arabinofuranose (R09009, EC 5.4.99.9). Catalysed by UDP-galactopyranose mutase: D174_00470.
Lactose <=> alpha-D-Glucose + D-Galactose. Lactose + H2O <=> alpha-D-Glucose + D-Galactose (R01678, EC 3.2.1.23). Catalysed by beta-galactosidase: D174_23105.
sn-Glycerol 3-phosphate <=> Glycerol. sn-Glycerol 3-phosphate + H2O <=> Glycerol + Orthophosphate (R00841, EC 3.1.3.21). Catalysed by glycerol-1-phosphatase: D174_26690.
sn-Glycerol 3-phosphate <=> Glycerone phosphate. sn-Glycerol 3-phosphate + NAD+ <=> Glycerone phosphate + NADH + H+ (R00842, EC 1.1.1.94). Catalysed by glycerol-3-phosphate dehydrogenase (NAD(P)+): D174_06060, D174_10730.
sn-Glycerol 3-phosphate <=> Glycerone phosphate. sn-Glycerol 3-phosphate + NADP+ <=> Glycerone phosphate + NADPH + H+ (R00844, EC 1.1.1.94). Catalysed by glycerol-3-phosphate dehydrogenase (NAD(P)+): D174_06060, D174_10730.
sn-Glycerol 3-phosphate <=> Glycerol. ATP + Glycerol <=> ADP + sn-Glycerol 3-phosphate (R00847, EC 2.7.1.30). Catalysed by glycerol kinase: glpK (D174_07190).
sn-Glycerol 3-phosphate <=> Glycerone phosphate. sn-Glycerol 3-phosphate + FAD <=> Glycerone phosphate + FADH2 (R00848, EC 1.1.5.3). Catalysed by glycerol-3-phosphate dehydrogenase: D174_08050, D174_18330.
Acylglycerone phosphate <=> O-Alkylglycerone phosphate. Acylglycerone phosphate + Long-chain alcohol <=> O-Alkylglycerone phosphate + Long-chain acid anion (R04311, EC 2.5.1.26). Catalysed by alkyldihydroxyacetonephosphate synthase: D174_18340.
1,2-Diacyl-sn-glycerol <=> Phosphatidate. ATP + 1,2-Diacyl-sn-glycerol <=> ADP + Phosphatidate (R02240, EC 2.7.1.107). Catalysed by diacylglycerol kinase (ATP): D174_18345.
N-Acetyl-D-glucosamine 6-phosphate <=> D-Glucosamine 6-phosphate. N-Acetyl-D-glucosamine 6-phosphate + H2O <=> D-Glucosamine 6-phosphate + Acetate (R02059, EC 3.5.1.25). Catalysed by N-acetylglucosamine-6-phosphate deacetylase: D174_09910.
Ethanolamine <=> Acetaldehyde. Ethanolamine <=> Acetaldehyde + Ammonia (R00749, EC 4.3.1.7). Catalysed by ethanolamine ammonia-lyase large subunit: D174_07265; ethanolamine ammonia-lyase small subunit: D174_07270.
CDP-diacylglycerol <=> Phosphatidylglycerophosphate. CDP-diacylglycerol + sn-Glycerol 3-phosphate <=> CMP + Phosphatidylglycerophosphate (R01801, EC 2.7.8.5). Catalysed by CDP-diacylglycerol---glycerol-3-phosphate 3-phosphatidyltransferase: D174_11780.
CDP-diacylglycerol + Phosphatidylglycerol <=> Cardiolipin. Phosphatidylglycerol + CDP-diacylglycerol <=> Cardiolipin + CMP (R02030, EC 2.7.8.41). Catalysed by cardiolipin synthase (CMP-forming): D174_15860.
